modelKMX_Inulinase (edkerk/pcSecYeastSpecies): Transport (part 77 of 111)
Organism: an organism or community that the file does not name
21474 reactions and 269 genes.
The model file names no subsystems; reactions are grouped by the subsystem or pathway that their identifiers have in BiGG, VMH, KEGG or MetaCyc, so a group may be only a fragment of its pathway.

13859. r_0112_3_fwd_complex_formation
   KLMA_80197_folding [cell envelope] -> r 0112 3 fwd complex [cytoplasm]

13860. r_0112_3_rvs_complex_formation
   KLMA_80197_folding [cell envelope] -> r 0112 3 rvs complex [cytoplasm]

13861. KLMA_80204 Signal peptidase (KLMA_80204_co_translation_TC_sec_SPC_complex)
   H2O [cytoplasm] + KLMA 80204 translocate 3 [cytoplasm] -> KLMA_80204 [endoplasmic reticulum] + KLMA_80204_sp [endoplasmic reticulum]

13862. KLMA_80204_export sp to cytosol (KLMA_80204_export_sp_to_c)
   KLMA_80204_sp [endoplasmic reticulum] -> KLMA 80204 sp [cytoplasm]

13863. KLMA_80204_ERADM_sec_Sbh1p_Sss1p_Ssh1p_Cdc48p_Ubx2p_Ufd1p_Npl4p_complex
   8 Ubiquitin for Transfer [cytoplasm] + KLMA_80204_misf_G5 [endoplasmic reticulum] -> 8 Ubiquitin [cytoplasm] + KLMA 80204 misf G6 [cytoplasm]

13864. KLMA 80204 mature GLER COPI formation Arf1p Gea1p Gea2p Rer1p Erd2p Cop1p Sec26p Sec27p Sec21p Ret2p Sec28p Ret3p (KLMA_80204_GLER_COPI_formation_sec_Arf1p_Gea1p_Gea2p_Rer1p_Erd2p_Cop1p_Sec26p_Sec27p_Sec21p_Ret2p_Sec28p_Ret3p_complex)
   2 H2O [cytoplasm] + 2 GTP [cytoplasm] + KLMA 80204 mature[Golgi] [Golgi] -> 2 H+ [cytoplasm] + 2 phosphate [cytoplasm] + 2 GDP [cytoplasm] + KLMA 80204 mature COPI G1 [cytoplasm]

13865. KLMA 80204 mature GLER COPI uncoating and fission Rer1p Ret2p Cop1p Sec27p Sec21p Bet1p (KLMA_80204_GLER_COPI_uncoating_and_fission_sec_Rer1p_Ret2p_Cop1p_Sec27p_Sec21p_Bet1p_complex)
   KLMA 80204 mature COPI G1 [cytoplasm] -> KLMA_80204_mature [endoplasmic reticulum]

13866. KLMA_80204_mature_GLER3_final demand (KLMA_80204_GLER3_Final_demand)
   KLMA_80204_mature [endoplasmic reticulum] -> KLMA_80204_folding [endoplasmic reticulum membrane]

13867. r_1173_4_fwd_complex_formation
   KLMA_80204_folding [endoplasmic reticulum membrane] -> r 1173 4 fwd complex [cytoplasm]

13868. r_1173_4_rvs_complex_formation
   KLMA_80204_folding [endoplasmic reticulum membrane] -> r 1173 4 rvs complex [cytoplasm]

13869. KLMA_80208_Post_translation_PSTA_sec_BIP_NEFS_complex
   14 ATP [cytoplasm] + 14 H2O [cytoplasm] + KLMA 80208 translocate 3 [cytoplasm] -> 14 H+ [cytoplasm] + 14 ADP [cytoplasm] + 14 phosphate [cytoplasm] + KLMA_80208 [endoplasmic reticulum]

13870. KLMA_80208_Survaliancecplx formation of misfoled protein_Yos9p_Hrd1p_Hrd3p (KLMA_80208_ERADL_sec_Sbh1p_Sss1p_Ssh1p_Cdc48p_Ubx2p_Ufd1p_Npl4p_complex)
   8 Ubiquitin for Transfer [cytoplasm] + KLMA_80208_misf_G5 [endoplasmic reticulum] -> 8 Ubiquitin [cytoplasm] + KLMA 80208 misf G6 [cytoplasm]

13871. KLMA 80208 mature LDSV Arf1p Sec3p Sec5p Sec6p Sec8p Sec10p Sec15p Exo70p Exo84p Sec4p Chc1p Clc1p (KLMA_80208_LDSV_sec_Arf1p_Sec3p_Sec5p_Sec6p_Sec8p_Sec10p_Sec15p_Exo70p_Exo84p_Sec4p_Chc1p_Clc1p_complex)
   H2O [cytoplasm] + GTP [cytoplasm] + KLMA 80208 mature[Golgi] [Golgi] -> H+ [cytoplasm] + phosphate [cytoplasm] + GDP [cytoplasm] + KLMA_80208_folding [cell envelope]

13872. r_0455_6_complex_formation
   KLMA_80208_folding [cell envelope] -> r 0455 6 complex [cytoplasm]

13873. Importing KLMA_80221 into m (KLMA_80221_importing_m)
   KLMA 80221 peptide [cytoplasm] -> KLMA 80221 peptide [mitochondrion]

13874. export KLMA_80221 subunit from m (KLMA_80221_subunit_export_m)
   KLMA 80221 subunit [mitochondrion] -> KLMA 80221 subunit [cytoplasm]

13875. KLMA_80225 Signal peptidase (KLMA_80225_co_translation_TC_sec_SPC_complex)
   H2O [cytoplasm] + KLMA 80225 translocate 3 [cytoplasm] -> KLMA_80225 [endoplasmic reticulum] + KLMA_80225_sp [endoplasmic reticulum]

13876. KLMA_80225_OG_EROG_Pmt2p_Pmt5p_Pmt1p_Pmt6p_Pmt4p_Pmt3p_complex ER O-glycosylation (KLMA_80225_OG_EROG_sec_Pmt2p_Pmt5p_Pmt1p_Pmt6p_Pmt4p_Pmt3p_complex)
   dolichyl D-mannosyl phosphate [endoplasmic reticulum] + KLMA_80225 [endoplasmic reticulum] -> dolichyl phosphate[endoplasmic reticulum] + KLMA_80225_OG_M1 [endoplasmic reticulum]

13877. KLMA_80225_export sp to cytosol (KLMA_80225_export_sp_to_c)
   KLMA_80225_sp [endoplasmic reticulum] -> KLMA 80225 sp [cytoplasm]

13878. KLMA_80225_OG_M1_Survaliancecplx formation of misfoled protein_Yos9p_Hrd1p_Hrd3p (KLMA_80225_ERADL_sec_Sbh1p_Sss1p_Ssh1p_Cdc48p_Ubx2p_Ufd1p_Npl4p_complex)
   8 Ubiquitin for Transfer [cytoplasm] + KLMA_80225_OG_M1_misf_G5 [endoplasmic reticulum] -> 8 Ubiquitin [cytoplasm] + KLMA 80225 OG M1 misf G6 [cytoplasm]

13879. KLMA 80225 OG M1 ERAD sec Dsk2p Rad23p Png1p Uba1p complex (KLMA_80225_ERAD7B_sec_Dsk2p_Rad23p_Png1p_Uba1p_complex)
   KLMA 80225 OG M1 misf G6 [cytoplasm] -> D-mannose [endoplasmic reticulum] + KLMA 80225 misfolding [cytoplasm]

13880. KLMA_80229 Signal peptidase (KLMA_80229_co_translation_TC_sec_SPC_complex)
   H2O [cytoplasm] + KLMA 80229 translocate 3 [cytoplasm] -> KLMA_80229 [endoplasmic reticulum] + KLMA_80229_sp [endoplasmic reticulum]

13881. KLMA_80229_ERNG_NG_OSTC_complex ER N-glycosylation (KLMA_80229_ERNG_NG_sec_OSTC_complex)
   Glucose(3)Mannose(9)GlucoseNAc(2)-PP-dolichol [endoplasmic reticulum] + KLMA_80229 [endoplasmic reticulum] -> dolichyl phosphate[endoplasmic reticulum] + KLMA_80229_G3M9 [endoplasmic reticulum]

13882. KLMA_80229_export sp to cytosol (KLMA_80229_export_sp_to_c)
   KLMA_80229_sp [endoplasmic reticulum] -> KLMA 80229 sp [cytoplasm]

13883. KLMA 80229 M9 ERADM sec Sbh1p Sss1p Ssh1p Cdc48p Ubx2p Ufd1p Npl4p complex (KLMA_80229_ERADM_sec_Sbh1p_Sss1p_Ssh1p_Cdc48p_Ubx2p_Ufd1p_Npl4p_complex)
   8 Ubiquitin for Transfer [cytoplasm] + KLMA_80229_M9_misf_G5 [endoplasmic reticulum] -> 8 Ubiquitin [cytoplasm] + KLMA 80229 M9 misf G6 [cytoplasm]

13884. KLMA 80229 M9 ERAD sec Dsk2p Rad23p Png1p Uba1p complex (KLMA_80229_ERAD7A_sec_Dsk2p_Rad23p_Png1p_Uba1p_complex)
   KLMA 80229 M9 misf G6 [cytoplasm] -> 2 N-acetyl-alpha-D-glucosamine 1-phosphate [cytoplasm] + 7 D-mannose [endoplasmic reticulum] + KLMA 80229 misfolding [cytoplasm]

13885. KLMA 80229 M8 GNG G4 mature GLER COPI formation Arf1p Gea1p Gea2p Rer1p Erd2p Cop1p Sec26p Sec27p Sec21p Ret2p Sec28p Ret3p (KLMA_80229_GLER_COPI_formation_sec_Arf1p_Gea1p_Gea2p_Rer1p_Erd2p_Cop1p_Sec26p_Sec27p_Sec21p_Ret2p_Sec28p_Ret3p_complex)
   2 H2O [cytoplasm] + 2 GTP [cytoplasm] + KLMA 80229 M8 GNG G4 mature[Golgi] [Golgi] -> 2 H+ [cytoplasm] + 2 phosphate [cytoplasm] + 2 GDP [cytoplasm] + KLMA 80229 M8 GNG G4 mature COPI G1 [cytoplasm]

13886. KLMA 80229 M8 GNG G4 mature GLER COPI uncoating and fission Rer1p Ret2p Cop1p Sec27p Sec21p Bet1p (KLMA_80229_GLER_COPI_uncoating_and_fission_sec_Rer1p_Ret2p_Cop1p_Sec27p_Sec21p_Bet1p_complex)
   KLMA 80229 M8 GNG G4 mature COPI G1 [cytoplasm] -> KLMA_80229_mature [endoplasmic reticulum]

13887. KLMA_80229_M8_GNG_G4_mature_GLER3_final demand (KLMA_80229_GLER3_Final_demand)
   KLMA_80229_mature [endoplasmic reticulum] -> KLMA_80229_folding [endoplasmic reticulum membrane]

13888. r_1173_3_fwd_complex_formation
   KLMA_80229_folding [endoplasmic reticulum membrane] -> r 1173 3 fwd complex [cytoplasm]

13889. r_1173_3_rvs_complex_formation
   KLMA_80229_folding [endoplasmic reticulum membrane] -> r 1173 3 rvs complex [cytoplasm]

13890. Importing KLMA_80233 into vm (KLMA_80233_importing_vm)
   KLMA 80233 peptide [cytoplasm] -> KLMA_80233_peptide [vacuolar membrane]

13891. export KLMA_80233 subunit from vm (KLMA_80233_subunit_export_vm)
   KLMA_80233_subunit [vacuolar membrane] -> KLMA 80233 subunit [cytoplasm]

13892. KLMA_80235_Post_translation_PSTB_sec_Get1_Get2_complex
   KLMA 80235 translocate 2 [cytoplasm] -> KLMA_80235 [endoplasmic reticulum]

13893. KLMA_80235_GPI_G6_Survaliancecplx formation of misfoled protein_Yos9p_Hrd1p_Hrd3p (KLMA_80235_ERADL_sec_Sbh1p_Sss1p_Ssh1p_Cdc48p_Ubx2p_Ufd1p_Npl4p_complex)
   8 Ubiquitin for Transfer [cytoplasm] + KLMA_80235_GPI_G6_misf_G5 [endoplasmic reticulum] -> 8 Ubiquitin [cytoplasm] + KLMA 80235 GPI G6 misf G6 [cytoplasm]

13894. KLMA 80235 GPI G6 mature LDSV Arf1p Sec3p Sec5p Sec6p Sec8p Sec10p Sec15p Exo70p Exo84p Sec4p Chc1p Clc1p (KLMA_80235_LDSV_sec_Arf1p_Sec3p_Sec5p_Sec6p_Sec8p_Sec10p_Sec15p_Exo70p_Exo84p_Sec4p_Chc1p_Clc1p_complex)
   H2O [cytoplasm] + GTP [cytoplasm] + KLMA 80235 GPI G6 mature[Golgi] [Golgi] -> H+ [cytoplasm] + phosphate [cytoplasm] + GDP [cytoplasm] + KLMA_80235_folding [cell envelope]

13895. r_1567_6_complex_formation
   KLMA_80235_folding [cell envelope] -> r 1567 6 complex [cytoplasm]

13896. r_1627_6_complex_formation
   KLMA_80235_folding [cell envelope] -> r 1627 6 complex [cytoplasm]

13897. r_1645_6_complex_formation
   KLMA_80235_folding [cell envelope] -> r 1645 6 complex [cytoplasm]

13898. r_1652_6_complex_formation
   KLMA_80235_folding [cell envelope] -> r 1652 6 complex [cytoplasm]

13899. r_1656_6_complex_formation
   KLMA_80235_folding [cell envelope] -> r 1656 6 complex [cytoplasm]

13900. r_1680_6_complex_formation
   KLMA_80235_folding [cell envelope] -> r 1680 6 complex [cytoplasm]

13901. sec_Vps4p_Vps27p_Apl6p_Aps3p_Apm3p_Apl5p_Vam3p_complex_formation
   KLMA_80235_folding [cell envelope] + KLMA 10480 folding [cytoplasm] + KLMA 30206 folding [cytoplasm] + KLMA 60342 folding [cytoplasm] + KLMA 60372 folding[Golgi] [Golgi] + KLMA 60344 folding [cytoplasm] + KLMA_20419_folding [lipid particle] -> sec Vps4p Vps27p Apl6p Aps3p Apm3p Apl5p Vam3p complex [cytoplasm]

13902. KLMA_80238_Post_translation_PSTA_sec_BIP_NEFS_complex
   7 ATP [cytoplasm] + 7 H2O [cytoplasm] + KLMA 80238 translocate 3 [cytoplasm] -> 7 H+ [cytoplasm] + 7 ADP [cytoplasm] + 7 phosphate [cytoplasm] + KLMA_80238 [endoplasmic reticulum]

13903. KLMA_80238_Survaliancecplx formation of misfoled protein_Yos9p_Hrd1p_Hrd3p (KLMA_80238_ERADL_sec_Sbh1p_Sss1p_Ssh1p_Cdc48p_Ubx2p_Ufd1p_Npl4p_complex)
   8 Ubiquitin for Transfer [cytoplasm] + KLMA_80238_misf_G5 [endoplasmic reticulum] -> 8 Ubiquitin [cytoplasm] + KLMA 80238 misf G6 [cytoplasm]

13904. KLMA 80238 mature LDSV Arf1p Sec3p Sec5p Sec6p Sec8p Sec10p Sec15p Exo70p Exo84p Sec4p Chc1p Clc1p (KLMA_80238_LDSV_sec_Arf1p_Sec3p_Sec5p_Sec6p_Sec8p_Sec10p_Sec15p_Exo70p_Exo84p_Sec4p_Chc1p_Clc1p_complex)
   H2O [cytoplasm] + GTP [cytoplasm] + KLMA 80238 mature[Golgi] [Golgi] -> H+ [cytoplasm] + phosphate [cytoplasm] + GDP [cytoplasm] + KLMA_80238_folding [cell envelope]

13905. r_1023_complex_formation
   KLMA_80238_folding [cell envelope] -> r 1023 complex [cytoplasm]

13906. r_1024_1_complex_formation
   KLMA_80238_folding [cell envelope] -> r 1024 1 complex [cytoplasm]

13907. KLMA_80273_Post_translation_PSTA_sec_BIP_NEFS_complex
   14 ATP [cytoplasm] + 14 H2O [cytoplasm] + KLMA 80273 translocate 3 [cytoplasm] -> 14 H+ [cytoplasm] + 14 ADP [cytoplasm] + 14 phosphate [cytoplasm] + KLMA_80273 [endoplasmic reticulum]

13908. KLMA_80273_Survaliancecplx formation of misfoled protein_Yos9p_Hrd1p_Hrd3p (KLMA_80273_ERADL_sec_Sbh1p_Sss1p_Ssh1p_Cdc48p_Ubx2p_Ufd1p_Npl4p_complex)
   8 Ubiquitin for Transfer [cytoplasm] + KLMA_80273_misf_G5 [endoplasmic reticulum] -> 8 Ubiquitin [cytoplasm] + KLMA 80273 misf G6 [cytoplasm]

13909. KLMA 80273 mature LDSV Arf1p Sec3p Sec5p Sec6p Sec8p Sec10p Sec15p Exo70p Exo84p Sec4p Chc1p Clc1p (KLMA_80273_LDSV_sec_Arf1p_Sec3p_Sec5p_Sec6p_Sec8p_Sec10p_Sec15p_Exo70p_Exo84p_Sec4p_Chc1p_Clc1p_complex)
   H2O [cytoplasm] + GTP [cytoplasm] + KLMA 80273 mature[Golgi] [Golgi] -> H+ [cytoplasm] + phosphate [cytoplasm] + GDP [cytoplasm] + KLMA_80273_folding [cell envelope]

13910. r_1321_7_fwd_complex_formation
   KLMA_80273_folding [cell envelope] -> r 1321 7 fwd complex [cytoplasm]

13911. r_1321_7_rvs_complex_formation
   KLMA_80273_folding [cell envelope] -> r 1321 7 rvs complex [cytoplasm]

13912. r_1323_7_fwd_complex_formation
   KLMA_80273_folding [cell envelope] -> r 1323 7 fwd complex [cytoplasm]

13913. r_1323_7_rvs_complex_formation
   KLMA_80273_folding [cell envelope] -> r 1323 7 rvs complex [cytoplasm]

13914. r_1324_7_fwd_complex_formation
   KLMA_80273_folding [cell envelope] -> r 1324 7 fwd complex [cytoplasm]

13915. r_1324_7_rvs_complex_formation
   KLMA_80273_folding [cell envelope] -> r 1324 7 rvs complex [cytoplasm]

13916. r_1331_7_fwd_complex_formation
   KLMA_80273_folding [cell envelope] -> r 1331 7 fwd complex [cytoplasm]

13917. r_1331_7_rvs_complex_formation
   KLMA_80273_folding [cell envelope] -> r 1331 7 rvs complex [cytoplasm]

13918. r_1334_7_fwd_complex_formation
   KLMA_80273_folding [cell envelope] -> r 1334 7 fwd complex [cytoplasm]

13919. r_1334_7_rvs_complex_formation
   KLMA_80273_folding [cell envelope] -> r 1334 7 rvs complex [cytoplasm]

13920. r_1335_7_fwd_complex_formation
   KLMA_80273_folding [cell envelope] -> r 1335 7 fwd complex [cytoplasm]

13921. r_1335_7_rvs_complex_formation
   KLMA_80273_folding [cell envelope] -> r 1335 7 rvs complex [cytoplasm]

13922. r_1336_7_fwd_complex_formation
   KLMA_80273_folding [cell envelope] -> r 1336 7 fwd complex [cytoplasm]

13923. r_1336_7_rvs_complex_formation
   KLMA_80273_folding [cell envelope] -> r 1336 7 rvs complex [cytoplasm]

13924. r_1337_7_fwd_complex_formation
   KLMA_80273_folding [cell envelope] -> r 1337 7 fwd complex [cytoplasm]

13925. r_1337_7_rvs_complex_formation
   KLMA_80273_folding [cell envelope] -> r 1337 7 rvs complex [cytoplasm]

13926. r_1338_7_fwd_complex_formation
   KLMA_80273_folding [cell envelope] -> r 1338 7 fwd complex [cytoplasm]

13927. r_1338_7_rvs_complex_formation
   KLMA_80273_folding [cell envelope] -> r 1338 7 rvs complex [cytoplasm]

13928. r_1339_7_fwd_complex_formation
   KLMA_80273_folding [cell envelope] -> r 1339 7 fwd complex [cytoplasm]

13929. r_1339_7_rvs_complex_formation
   KLMA_80273_folding [cell envelope] -> r 1339 7 rvs complex [cytoplasm]

13930. r_1343_7_fwd_complex_formation
   KLMA_80273_folding [cell envelope] -> r 1343 7 fwd complex [cytoplasm]

13931. r_1343_7_rvs_complex_formation
   KLMA_80273_folding [cell envelope] -> r 1343 7 rvs complex [cytoplasm]

13932. r_1344_7_fwd_complex_formation
   KLMA_80273_folding [cell envelope] -> r 1344 7 fwd complex [cytoplasm]

13933. r_1344_7_rvs_complex_formation
   KLMA_80273_folding [cell envelope] -> r 1344 7 rvs complex [cytoplasm]

13934. r_1350_7_fwd_complex_formation
   KLMA_80273_folding [cell envelope] -> r 1350 7 fwd complex [cytoplasm]

13935. r_1350_7_rvs_complex_formation
   KLMA_80273_folding [cell envelope] -> r 1350 7 rvs complex [cytoplasm]

13936. r_1355_7_fwd_complex_formation
   KLMA_80273_folding [cell envelope] -> r 1355 7 fwd complex [cytoplasm]

13937. r_1355_7_rvs_complex_formation
   KLMA_80273_folding [cell envelope] -> r 1355 7 rvs complex [cytoplasm]

13938. r_1380_7_fwd_complex_formation
   KLMA_80273_folding [cell envelope] -> r 1380 7 fwd complex [cytoplasm]

13939. r_1380_7_rvs_complex_formation
   KLMA_80273_folding [cell envelope] -> r 1380 7 rvs complex [cytoplasm]

13940. r_1381_7_fwd_complex_formation
   KLMA_80273_folding [cell envelope] -> r 1381 7 fwd complex [cytoplasm]

13941. r_1381_7_rvs_complex_formation
   KLMA_80273_folding [cell envelope] -> r 1381 7 rvs complex [cytoplasm]

13942. r_1382_8_fwd_complex_formation
   KLMA_80273_folding [cell envelope] -> r 1382 8 fwd complex [cytoplasm]

13943. r_1382_8_rvs_complex_formation
   KLMA_80273_folding [cell envelope] -> r 1382 8 rvs complex [cytoplasm]

13944. r_1383_2_fwd_complex_formation
   KLMA_80273_folding [cell envelope] -> r 1383 2 fwd complex [cytoplasm]

13945. r_1383_2_rvs_complex_formation
   KLMA_80273_folding [cell envelope] -> r 1383 2 rvs complex [cytoplasm]

13946. r_1390_7_fwd_complex_formation
   KLMA_80273_folding [cell envelope] -> r 1390 7 fwd complex [cytoplasm]

13947. r_1390_7_rvs_complex_formation
   KLMA_80273_folding [cell envelope] -> r 1390 7 rvs complex [cytoplasm]

13948. r_1392_7_fwd_complex_formation
   KLMA_80273_folding [cell envelope] -> r 1392 7 fwd complex [cytoplasm]

13949. r_1392_7_rvs_complex_formation
   KLMA_80273_folding [cell envelope] -> r 1392 7 rvs complex [cytoplasm]

13950. r_1398_7_fwd_complex_formation
   KLMA_80273_folding [cell envelope] -> r 1398 7 fwd complex [cytoplasm]

13951. r_1398_7_rvs_complex_formation
   KLMA_80273_folding [cell envelope] -> r 1398 7 rvs complex [cytoplasm]

13952. r_1426_6_fwd_complex_formation
   KLMA_80273_folding [cell envelope] -> r 1426 6 fwd complex [cytoplasm]

13953. r_1426_6_rvs_complex_formation
   KLMA_80273_folding [cell envelope] -> r 1426 6 rvs complex [cytoplasm]

13954. r_1434_6_fwd_complex_formation
   KLMA_80273_folding [cell envelope] -> r 1434 6 fwd complex [cytoplasm]

13955. r_1434_6_rvs_complex_formation
   KLMA_80273_folding [cell envelope] -> r 1434 6 rvs complex [cytoplasm]

13956. r_1562_7_fwd_complex_formation
   KLMA_80273_folding [cell envelope] -> r 1562 7 fwd complex [cytoplasm]

13957. r_1562_7_rvs_complex_formation
   KLMA_80273_folding [cell envelope] -> r 1562 7 rvs complex [cytoplasm]

13958. r_1568_7_fwd_complex_formation
   KLMA_80273_folding [cell envelope] -> r 1568 7 fwd complex [cytoplasm]

13959. r_1568_7_rvs_complex_formation
   KLMA_80273_folding [cell envelope] -> r 1568 7 rvs complex [cytoplasm]

13960. KLMA_80276 Signal peptidase (KLMA_80276_co_translation_TC_sec_SPC_complex)
   H2O [cytoplasm] + KLMA 80276 translocate 3 [cytoplasm] -> KLMA_80276 [endoplasmic reticulum] + KLMA_80276_sp [endoplasmic reticulum]

13961. KLMA_80276_ERNG_NG_OSTC_complex ER N-glycosylation (KLMA_80276_ERNG_NG_sec_OSTC_complex)
   3 Glucose(3)Mannose(9)GlucoseNAc(2)-PP-dolichol [endoplasmic reticulum] + KLMA_80276 [endoplasmic reticulum] -> 3 dolichyl phosphate[endoplasmic reticulum] + KLMA_80276_G3M9 [endoplasmic reticulum]

13962. KLMA_80276_export sp to cytosol (KLMA_80276_export_sp_to_c)
   KLMA_80276_sp [endoplasmic reticulum] -> KLMA 80276 sp [cytoplasm]

13963. KLMA_80276_M9_Survaliancecplx formation of misfoled protein_Yos9p_Hrd1p_Hrd3p (KLMA_80276_ERADL_sec_Sbh1p_Sss1p_Ssh1p_Cdc48p_Ubx2p_Ufd1p_Npl4p_complex)
   8 Ubiquitin for Transfer [cytoplasm] + KLMA_80276_M9_misf_G5 [endoplasmic reticulum] -> 8 Ubiquitin [cytoplasm] + KLMA 80276 M9 misf G6 [cytoplasm]

13964. KLMA 80276 M9 ERAD sec Dsk2p Rad23p Png1p Uba1p complex (KLMA_80276_ERAD7A_sec_Dsk2p_Rad23p_Png1p_Uba1p_complex)
   KLMA 80276 M9 misf G6 [cytoplasm] -> 6 N-acetyl-alpha-D-glucosamine 1-phosphate [cytoplasm] + 21 D-mannose [endoplasmic reticulum] + KLMA 80276 misfolding [cytoplasm]

13965. KLMA 80276 M8 GNG G4 mature LDSV Arf1p Sec3p Sec5p Sec6p Sec8p Sec10p Sec15p Exo70p Exo84p Sec4p Chc1p Clc1p (KLMA_80276_LDSV_sec_Arf1p_Sec3p_Sec5p_Sec6p_Sec8p_Sec10p_Sec15p_Exo70p_Exo84p_Sec4p_Chc1p_Clc1p_complex)
   H2O [cytoplasm] + GTP [cytoplasm] + KLMA 80276 M8 GNG G4 mature[Golgi] [Golgi] -> H+ [cytoplasm] + phosphate [cytoplasm] + GDP [cytoplasm] + KLMA_80276_folding [cell envelope]

13966. r_0319_complex_formation
   KLMA_80276_folding [cell envelope] -> r 0319 complex [cytoplasm]

13967. KLMA_80292 Signal peptidase (KLMA_80292_co_translation_TC_sec_SPC_complex)
   H2O [cytoplasm] + KLMA 80292 translocate 3 [cytoplasm] -> KLMA_80292 [endoplasmic reticulum] + KLMA_80292_sp [endoplasmic reticulum]

13968. KLMA_80292_ERNG_NG_OSTC_complex ER N-glycosylation (KLMA_80292_ERNG_NG_sec_OSTC_complex)
   Glucose(3)Mannose(9)GlucoseNAc(2)-PP-dolichol [endoplasmic reticulum] + KLMA_80292 [endoplasmic reticulum] -> dolichyl phosphate[endoplasmic reticulum] + KLMA_80292_G3M9 [endoplasmic reticulum]

13969. KLMA_80292_export sp to cytosol (KLMA_80292_export_sp_to_c)
   KLMA_80292_sp [endoplasmic reticulum] -> KLMA 80292 sp [cytoplasm]

13970. KLMA 80292 M9 ERADM sec Sbh1p Sss1p Ssh1p Cdc48p Ubx2p Ufd1p Npl4p complex (KLMA_80292_ERADM_sec_Sbh1p_Sss1p_Ssh1p_Cdc48p_Ubx2p_Ufd1p_Npl4p_complex)
   8 Ubiquitin for Transfer [cytoplasm] + KLMA_80292_M9_misf_G5 [endoplasmic reticulum] -> 8 Ubiquitin [cytoplasm] + KLMA 80292 M9 misf G6 [cytoplasm]

13971. KLMA 80292 M9 ERAD sec Dsk2p Rad23p Png1p Uba1p complex (KLMA_80292_ERAD7A_sec_Dsk2p_Rad23p_Png1p_Uba1p_complex)
   KLMA 80292 M9 misf G6 [cytoplasm] -> 2 N-acetyl-alpha-D-glucosamine 1-phosphate [cytoplasm] + 7 D-mannose [endoplasmic reticulum] + KLMA 80292 misfolding [cytoplasm]

13972. KLMA 80292 M8 GNG G4 mature GLER COPI formation Arf1p Gea1p Gea2p Rer1p Erd2p Cop1p Sec26p Sec27p Sec21p Ret2p Sec28p Ret3p (KLMA_80292_GLER_COPI_formation_sec_Arf1p_Gea1p_Gea2p_Rer1p_Erd2p_Cop1p_Sec26p_Sec27p_Sec21p_Ret2p_Sec28p_Ret3p_complex)
   2 H2O [cytoplasm] + 2 GTP [cytoplasm] + KLMA 80292 M8 GNG G4 mature[Golgi] [Golgi] -> 2 H+ [cytoplasm] + 2 phosphate [cytoplasm] + 2 GDP [cytoplasm] + KLMA 80292 M8 GNG G4 mature COPI G1 [cytoplasm]

13973. KLMA 80292 M8 GNG G4 mature GLER COPI uncoating and fission Rer1p Ret2p Cop1p Sec27p Sec21p Bet1p (KLMA_80292_GLER_COPI_uncoating_and_fission_sec_Rer1p_Ret2p_Cop1p_Sec27p_Sec21p_Bet1p_complex)
   KLMA 80292 M8 GNG G4 mature COPI G1 [cytoplasm] -> KLMA_80292_mature [endoplasmic reticulum]

13974. Importing KLMA_80296 into m (KLMA_80296_importing_m)
   KLMA 80296 peptide [cytoplasm] -> KLMA 80296 peptide [mitochondrion]

13975. export KLMA_80296 subunit from m (KLMA_80296_subunit_export_m)
   KLMA 80296 subunit [mitochondrion] -> KLMA 80296 subunit [cytoplasm]

13976. KLMA_80322 Signal peptidase (KLMA_80322_co_translation_TC_sec_SPC_complex)
   H2O [cytoplasm] + KLMA 80322 translocate 3 [cytoplasm] -> KLMA_80322 [endoplasmic reticulum] + KLMA_80322_sp [endoplasmic reticulum]

13977. KLMA_80322_OG_EROG_Pmt2p_Pmt5p_Pmt1p_Pmt6p_Pmt4p_Pmt3p_complex ER O-glycosylation (KLMA_80322_OG_EROG_sec_Pmt2p_Pmt5p_Pmt1p_Pmt6p_Pmt4p_Pmt3p_complex)
   dolichyl D-mannosyl phosphate [endoplasmic reticulum] + KLMA_80322 [endoplasmic reticulum] -> dolichyl phosphate[endoplasmic reticulum] + KLMA_80322_OG_M1 [endoplasmic reticulum]

13978. KLMA_80322_export sp to cytosol (KLMA_80322_export_sp_to_c)
   KLMA_80322_sp [endoplasmic reticulum] -> KLMA 80322 sp [cytoplasm]

13979. KLMA_80322_OG_M1_Survaliancecplx formation of misfoled protein_Yos9p_Hrd1p_Hrd3p (KLMA_80322_ERADL_sec_Sbh1p_Sss1p_Ssh1p_Cdc48p_Ubx2p_Ufd1p_Npl4p_complex)
   8 Ubiquitin for Transfer [cytoplasm] + KLMA_80322_OG_M1_misf_G5 [endoplasmic reticulum] -> 8 Ubiquitin [cytoplasm] + KLMA 80322 OG M1 misf G6 [cytoplasm]

13980. KLMA 80322 OG M1 ERAD sec Dsk2p Rad23p Png1p Uba1p complex (KLMA_80322_ERAD7B_sec_Dsk2p_Rad23p_Png1p_Uba1p_complex)
   KLMA 80322 OG M1 misf G6 [cytoplasm] -> D-mannose [endoplasmic reticulum] + KLMA 80322 misfolding [cytoplasm]

13981. KLMA 80322 OG M1 GOG G2 mature transportFromGolgiToOthercompartment (KLMA_80322_transportFromGolgiToOthercompartment)
   KLMA 80322 OG M1 GOG G2 mature[Golgi] [Golgi] -> KLMA 80322 folding [mitochondrion]

13982. r_0175_5_complex_formation
   KLMA 80322 folding [mitochondrion] -> r 0175 5 complex [cytoplasm]

13983. r_1223_1_complex_formation
   KLMA 80322 folding [mitochondrion] -> r 1223 1 complex [cytoplasm]

13984. r_1225_1_complex_formation
   KLMA 80322 folding [mitochondrion] -> r 1225 1 complex [cytoplasm]

13985. r_1227_1_complex_formation
   KLMA 80322 folding [mitochondrion] -> r 1227 1 complex [cytoplasm]

13986. r_1229_1_complex_formation
   KLMA 80322 folding [mitochondrion] -> r 1229 1 complex [cytoplasm]

13987. r_1231_1_complex_formation
   KLMA 80322 folding [mitochondrion] -> r 1231 1 complex [cytoplasm]

13988. r_1280_1_complex_formation
   KLMA 80322 folding [mitochondrion] -> r 1280 1 complex [cytoplasm]

13989. r_1287_1_complex_formation
   KLMA 80322 folding [mitochondrion] -> r 1287 1 complex [cytoplasm]

13990. r_1290_1_complex_formation
   KLMA 80322 folding [mitochondrion] -> r 1290 1 complex [cytoplasm]

13991. r_1302_1_complex_formation
   KLMA 80322 folding [mitochondrion] -> r 1302 1 complex [cytoplasm]

13992. Importing KLMA_80336 into m (KLMA_80336_importing_m)
   KLMA 80336 peptide [cytoplasm] -> KLMA 80336 peptide [mitochondrion]

13993. export KLMA_80336 subunit from m (KLMA_80336_subunit_export_m)
   KLMA 80336 subunit [mitochondrion] -> KLMA 80336 subunit [cytoplasm]

13994. KLMA_80337_Post_translation_PSTB_sec_Get1_Get2_complex
   KLMA 80337 translocate 2 [cytoplasm] -> KLMA_80337 [endoplasmic reticulum]

13995. KLMA 80337 GPI G6 ERADM sec Sbh1p Sss1p Ssh1p Cdc48p Ubx2p Ufd1p Npl4p complex (KLMA_80337_ERADM_sec_Sbh1p_Sss1p_Ssh1p_Cdc48p_Ubx2p_Ufd1p_Npl4p_complex)
   8 Ubiquitin for Transfer [cytoplasm] + KLMA_80337_GPI_G6_misf_G5 [endoplasmic reticulum] -> 8 Ubiquitin [cytoplasm] + KLMA 80337 GPI G6 misf G6 [cytoplasm]

13996. KLMA 80337 GPI G6 mature GLER COPI formation Arf1p Gea1p Gea2p Rer1p Erd2p Cop1p Sec26p Sec27p Sec21p Ret2p Sec28p Ret3p (KLMA_80337_GLER_COPI_formation_sec_Arf1p_Gea1p_Gea2p_Rer1p_Erd2p_Cop1p_Sec26p_Sec27p_Sec21p_Ret2p_Sec28p_Ret3p_complex)
   2 H2O [cytoplasm] + 2 GTP [cytoplasm] + KLMA 80337 GPI G6 mature[Golgi] [Golgi] -> 2 H+ [cytoplasm] + 2 phosphate [cytoplasm] + 2 GDP [cytoplasm] + KLMA 80337 GPI G6 mature COPI G1 [cytoplasm]

13997. KLMA 80337 GPI G6 mature GLER COPI uncoating and fission Rer1p Ret2p Cop1p Sec27p Sec21p Bet1p (KLMA_80337_GLER_COPI_uncoating_and_fission_sec_Rer1p_Ret2p_Cop1p_Sec27p_Sec21p_Bet1p_complex)
   KLMA 80337 GPI G6 mature COPI G1 [cytoplasm] -> KLMA_80337_mature [endoplasmic reticulum]

13998. KLMA_80337_GPI_G6_mature_GLER3_final demand (KLMA_80337_GLER3_Final_demand)
   KLMA_80337_mature [endoplasmic reticulum] -> KLMA_80337_folding [endoplasmic reticulum membrane]

13999. r_1223_8_complex_formation
   KLMA_80337_folding [endoplasmic reticulum membrane] -> r 1223 8 complex [cytoplasm]

14000. r_1225_8_complex_formation
   KLMA_80337_folding [endoplasmic reticulum membrane] -> r 1225 8 complex [cytoplasm]

14001. r_1227_7_complex_formation
   KLMA_80337_folding [endoplasmic reticulum membrane] -> r 1227 7 complex [cytoplasm]

14002. r_1229_7_complex_formation
   KLMA_80337_folding [endoplasmic reticulum membrane] -> r 1229 7 complex [cytoplasm]

14003. r_1231_7_complex_formation
   KLMA_80337_folding [endoplasmic reticulum membrane] -> r 1231 7 complex [cytoplasm]

14004. r_1280_7_complex_formation
   KLMA_80337_folding [endoplasmic reticulum membrane] -> r 1280 7 complex [cytoplasm]

14005. r_1287_7_complex_formation
   KLMA_80337_folding [endoplasmic reticulum membrane] -> r 1287 7 complex [cytoplasm]

14006. r_1290_7_complex_formation
   KLMA_80337_folding [endoplasmic reticulum membrane] -> r 1290 7 complex [cytoplasm]

14007. r_1300_6_complex_formation
   KLMA_80337_folding [endoplasmic reticulum membrane] -> r 1300 6 complex [cytoplasm]

14008. r_1302_7_complex_formation
   KLMA_80337_folding [endoplasmic reticulum membrane] -> r 1302 7 complex [cytoplasm]

14009. Importing KLMA_80375 into m (KLMA_80375_importing_m)
   KLMA 80375 peptide [cytoplasm] -> KLMA 80375 peptide [mitochondrion]

14010. export KLMA_80375 subunit from m (KLMA_80375_subunit_export_m)
   KLMA 80375 subunit [mitochondrion] -> KLMA 80375 subunit [cytoplasm]

14011. KLMA_80379 Signal peptidase (KLMA_80379_co_translation_TC_sec_SPC_complex)
   H2O [cytoplasm] + KLMA 80379 translocate 3 [cytoplasm] -> KLMA_80379 [endoplasmic reticulum] + KLMA_80379_sp [endoplasmic reticulum]

14012. KLMA_80379_ERNG_NG_OSTC_complex ER N-glycosylation (KLMA_80379_ERNG_NG_sec_OSTC_complex)
   Glucose(3)Mannose(9)GlucoseNAc(2)-PP-dolichol [endoplasmic reticulum] + KLMA_80379 [endoplasmic reticulum] -> dolichyl phosphate[endoplasmic reticulum] + KLMA_80379_G3M9 [endoplasmic reticulum]

14013. KLMA_80379_export sp to cytosol (KLMA_80379_export_sp_to_c)
   KLMA_80379_sp [endoplasmic reticulum] -> KLMA 80379 sp [cytoplasm]

14014. KLMA 80379 M9 ERADM sec Sbh1p Sss1p Ssh1p Cdc48p Ubx2p Ufd1p Npl4p complex (KLMA_80379_ERADM_sec_Sbh1p_Sss1p_Ssh1p_Cdc48p_Ubx2p_Ufd1p_Npl4p_complex)
   8 Ubiquitin for Transfer [cytoplasm] + KLMA_80379_M9_misf_G5 [endoplasmic reticulum] -> 8 Ubiquitin [cytoplasm] + KLMA 80379 M9 misf G6 [cytoplasm]

14015. KLMA 80379 M9 ERAD sec Dsk2p Rad23p Png1p Uba1p complex (KLMA_80379_ERAD7A_sec_Dsk2p_Rad23p_Png1p_Uba1p_complex)
   KLMA 80379 M9 misf G6 [cytoplasm] -> 2 N-acetyl-alpha-D-glucosamine 1-phosphate [cytoplasm] + 7 D-mannose [endoplasmic reticulum] + KLMA 80379 misfolding [cytoplasm]

14016. KLMA 80379 M8 GNG G4 mature GLER COPI formation Arf1p Gea1p Gea2p Rer1p Erd2p Cop1p Sec26p Sec27p Sec21p Ret2p Sec28p Ret3p (KLMA_80379_GLER_COPI_formation_sec_Arf1p_Gea1p_Gea2p_Rer1p_Erd2p_Cop1p_Sec26p_Sec27p_Sec21p_Ret2p_Sec28p_Ret3p_complex)
   2 H2O [cytoplasm] + 2 GTP [cytoplasm] + KLMA 80379 M8 GNG G4 mature[Golgi] [Golgi] -> 2 H+ [cytoplasm] + 2 phosphate [cytoplasm] + 2 GDP [cytoplasm] + KLMA 80379 M8 GNG G4 mature COPI G1 [cytoplasm]

14017. KLMA 80379 M8 GNG G4 mature GLER COPI uncoating and fission Rer1p Ret2p Cop1p Sec27p Sec21p Bet1p (KLMA_80379_GLER_COPI_uncoating_and_fission_sec_Rer1p_Ret2p_Cop1p_Sec27p_Sec21p_Bet1p_complex)
   KLMA 80379 M8 GNG G4 mature COPI G1 [cytoplasm] -> KLMA_80379_mature [endoplasmic reticulum]

14018. KLMA_80379_M8_GNG_G4_mature_GLER3_final demand (KLMA_80379_GLER3_Final_demand)
   KLMA_80379_mature [endoplasmic reticulum] -> KLMA_80379_folding [endoplasmic reticulum membrane]

14019. r_0886_fwd_complex_formation
   KLMA_80379_folding [endoplasmic reticulum membrane] -> r 0886 fwd complex [cytoplasm]

14020. r_0886_rvs_complex_formation
   KLMA_80379_folding [endoplasmic reticulum membrane] -> r 0886 rvs complex [cytoplasm]

14021. r_0887_fwd_complex_formation
   KLMA_80379_folding [endoplasmic reticulum membrane] -> r 0887 fwd complex [cytoplasm]

14022. r_0887_rvs_complex_formation
   KLMA_80379_folding [endoplasmic reticulum membrane] -> r 0887 rvs complex [cytoplasm]

14023. KLMA_80389_Post_translation_PSTA_sec_BIP_NEFS_complex
   14 ATP [cytoplasm] + 14 H2O [cytoplasm] + KLMA 80389 translocate 3 [cytoplasm] -> 14 H+ [cytoplasm] + 14 ADP [cytoplasm] + 14 phosphate [cytoplasm] + KLMA_80389 [endoplasmic reticulum]

14024. KLMA_80389_Survaliancecplx formation of misfoled protein_Yos9p_Hrd1p_Hrd3p (KLMA_80389_ERADL_sec_Sbh1p_Sss1p_Ssh1p_Cdc48p_Ubx2p_Ufd1p_Npl4p_complex)
   8 Ubiquitin for Transfer [cytoplasm] + KLMA_80389_misf_G5 [endoplasmic reticulum] -> 8 Ubiquitin [cytoplasm] + KLMA 80389 misf G6 [cytoplasm]

14025. KLMA 80389 mature LDSV Arf1p Sec3p Sec5p Sec6p Sec8p Sec10p Sec15p Exo70p Exo84p Sec4p Chc1p Clc1p (KLMA_80389_LDSV_sec_Arf1p_Sec3p_Sec5p_Sec6p_Sec8p_Sec10p_Sec15p_Exo70p_Exo84p_Sec4p_Chc1p_Clc1p_complex)
   H2O [cytoplasm] + GTP [cytoplasm] + KLMA 80389 mature[Golgi] [Golgi] -> H+ [cytoplasm] + phosphate [cytoplasm] + GDP [cytoplasm] + KLMA_80389_folding [cell envelope]

14026. r_1321_5_fwd_complex_formation
   KLMA_80389_folding [cell envelope] -> r 1321 5 fwd complex [cytoplasm]

14027. r_1321_5_rvs_complex_formation
   KLMA_80389_folding [cell envelope] -> r 1321 5 rvs complex [cytoplasm]

14028. r_1323_5_fwd_complex_formation
   KLMA_80389_folding [cell envelope] -> r 1323 5 fwd complex [cytoplasm]

14029. r_1323_5_rvs_complex_formation
   KLMA_80389_folding [cell envelope] -> r 1323 5 rvs complex [cytoplasm]

14030. r_1324_5_fwd_complex_formation
   KLMA_80389_folding [cell envelope] -> r 1324 5 fwd complex [cytoplasm]

14031. r_1324_5_rvs_complex_formation
   KLMA_80389_folding [cell envelope] -> r 1324 5 rvs complex [cytoplasm]

14032. r_1326_5_fwd_complex_formation
   KLMA_80389_folding [cell envelope] -> r 1326 5 fwd complex [cytoplasm]

14033. r_1326_5_rvs_complex_formation
   KLMA_80389_folding [cell envelope] -> r 1326 5 rvs complex [cytoplasm]

14034. r_1331_5_fwd_complex_formation
   KLMA_80389_folding [cell envelope] -> r 1331 5 fwd complex [cytoplasm]

14035. r_1331_5_rvs_complex_formation
   KLMA_80389_folding [cell envelope] -> r 1331 5 rvs complex [cytoplasm]

14036. r_1334_5_fwd_complex_formation
   KLMA_80389_folding [cell envelope] -> r 1334 5 fwd complex [cytoplasm]

14037. r_1334_5_rvs_complex_formation
   KLMA_80389_folding [cell envelope] -> r 1334 5 rvs complex [cytoplasm]

14038. r_1335_5_fwd_complex_formation
   KLMA_80389_folding [cell envelope] -> r 1335 5 fwd complex [cytoplasm]

14039. r_1335_5_rvs_complex_formation
   KLMA_80389_folding [cell envelope] -> r 1335 5 rvs complex [cytoplasm]

14040. r_1336_5_fwd_complex_formation
   KLMA_80389_folding [cell envelope] -> r 1336 5 fwd complex [cytoplasm]

14041. r_1336_5_rvs_complex_formation
   KLMA_80389_folding [cell envelope] -> r 1336 5 rvs complex [cytoplasm]

14042. r_1337_5_fwd_complex_formation
   KLMA_80389_folding [cell envelope] -> r 1337 5 fwd complex [cytoplasm]

14043. r_1337_5_rvs_complex_formation
   KLMA_80389_folding [cell envelope] -> r 1337 5 rvs complex [cytoplasm]

14044. r_1338_5_fwd_complex_formation
   KLMA_80389_folding [cell envelope] -> r 1338 5 fwd complex [cytoplasm]

14045. r_1338_5_rvs_complex_formation
   KLMA_80389_folding [cell envelope] -> r 1338 5 rvs complex [cytoplasm]

14046. r_1339_5_fwd_complex_formation
   KLMA_80389_folding [cell envelope] -> r 1339 5 fwd complex [cytoplasm]

14047. r_1339_5_rvs_complex_formation
   KLMA_80389_folding [cell envelope] -> r 1339 5 rvs complex [cytoplasm]

14048. r_1343_5_fwd_complex_formation
   KLMA_80389_folding [cell envelope] -> r 1343 5 fwd complex [cytoplasm]

14049. r_1343_5_rvs_complex_formation
   KLMA_80389_folding [cell envelope] -> r 1343 5 rvs complex [cytoplasm]

14050. r_1344_5_fwd_complex_formation
   KLMA_80389_folding [cell envelope] -> r 1344 5 fwd complex [cytoplasm]

14051. r_1344_5_rvs_complex_formation
   KLMA_80389_folding [cell envelope] -> r 1344 5 rvs complex [cytoplasm]

14052. r_1350_5_fwd_complex_formation
   KLMA_80389_folding [cell envelope] -> r 1350 5 fwd complex [cytoplasm]

14053. r_1350_5_rvs_complex_formation
   KLMA_80389_folding [cell envelope] -> r 1350 5 rvs complex [cytoplasm]

14054. r_1355_5_fwd_complex_formation
   KLMA_80389_folding [cell envelope] -> r 1355 5 fwd complex [cytoplasm]

14055. r_1355_5_rvs_complex_formation
   KLMA_80389_folding [cell envelope] -> r 1355 5 rvs complex [cytoplasm]

14056. r_1380_5_fwd_complex_formation
   KLMA_80389_folding [cell envelope] -> r 1380 5 fwd complex [cytoplasm]

14057. r_1380_5_rvs_complex_formation
   KLMA_80389_folding [cell envelope] -> r 1380 5 rvs complex [cytoplasm]

14058. r_1381_5_fwd_complex_formation
   KLMA_80389_folding [cell envelope] -> r 1381 5 fwd complex [cytoplasm]

14059. r_1381_5_rvs_complex_formation
   KLMA_80389_folding [cell envelope] -> r 1381 5 rvs complex [cytoplasm]

14060. r_1382_6_fwd_complex_formation
   KLMA_80389_folding [cell envelope] -> r 1382 6 fwd complex [cytoplasm]

14061. r_1382_6_rvs_complex_formation
   KLMA_80389_folding [cell envelope] -> r 1382 6 rvs complex [cytoplasm]

14062. r_1383_1_fwd_complex_formation
   KLMA_80389_folding [cell envelope] -> r 1383 1 fwd complex [cytoplasm]

14063. r_1383_1_rvs_complex_formation
   KLMA_80389_folding [cell envelope] -> r 1383 1 rvs complex [cytoplasm]

14064. r_1390_5_fwd_complex_formation
   KLMA_80389_folding [cell envelope] -> r 1390 5 fwd complex [cytoplasm]

14065. r_1390_5_rvs_complex_formation
   KLMA_80389_folding [cell envelope] -> r 1390 5 rvs complex [cytoplasm]

14066. r_1392_5_fwd_complex_formation
   KLMA_80389_folding [cell envelope] -> r 1392 5 fwd complex [cytoplasm]

14067. r_1392_5_rvs_complex_formation
   KLMA_80389_folding [cell envelope] -> r 1392 5 rvs complex [cytoplasm]

14068. r_1395_5_fwd_complex_formation
   KLMA_80389_folding [cell envelope] -> r 1395 5 fwd complex [cytoplasm]

14069. r_1395_5_rvs_complex_formation
   KLMA_80389_folding [cell envelope] -> r 1395 5 rvs complex [cytoplasm]

14070. r_1398_5_fwd_complex_formation
   KLMA_80389_folding [cell envelope] -> r 1398 5 fwd complex [cytoplasm]

14071. r_1398_5_rvs_complex_formation
   KLMA_80389_folding [cell envelope] -> r 1398 5 rvs complex [cytoplasm]

14072. r_1426_5_fwd_complex_formation
   KLMA_80389_folding [cell envelope] -> r 1426 5 fwd complex [cytoplasm]

14073. r_1426_5_rvs_complex_formation
   KLMA_80389_folding [cell envelope] -> r 1426 5 rvs complex [cytoplasm]

14074. r_1434_5_fwd_complex_formation
   KLMA_80389_folding [cell envelope] -> r 1434 5 fwd complex [cytoplasm]

14075. r_1434_5_rvs_complex_formation
   KLMA_80389_folding [cell envelope] -> r 1434 5 rvs complex [cytoplasm]

14076. Importing KLMA_80395 into m (KLMA_80395_importing_m)
   KLMA 80395 peptide [cytoplasm] -> KLMA 80395 peptide [mitochondrion]

14077. export KLMA_80395 subunit from m (KLMA_80395_subunit_export_m)
   KLMA 80395 subunit [mitochondrion] -> KLMA 80395 subunit [cytoplasm]

14078. Importing KLMA_80408 into mm (KLMA_80408_importing_mm)
   KLMA 80408 peptide [cytoplasm] -> KLMA_80408_peptide [mitochondrial membrane]

14079. export KLMA_80408 subunit from mm (KLMA_80408_subunit_export_mm)
   KLMA_80408_subunit [mitochondrial membrane] -> KLMA 80408 subunit [cytoplasm]

14080. KLMA_80411_Post_translation_PSTA_sec_BIP_NEFS_complex
   14 ATP [cytoplasm] + 14 H2O [cytoplasm] + KLMA 80411 translocate 3 [cytoplasm] -> 14 H+ [cytoplasm] + 14 ADP [cytoplasm] + 14 phosphate [cytoplasm] + KLMA_80411 [endoplasmic reticulum]

14081. KLMA_80411_Survaliancecplx formation of misfoled protein_Yos9p_Hrd1p_Hrd3p (KLMA_80411_ERADL_sec_Sbh1p_Sss1p_Ssh1p_Cdc48p_Ubx2p_Ufd1p_Npl4p_complex)
   8 Ubiquitin for Transfer [cytoplasm] + KLMA_80411_misf_G5 [endoplasmic reticulum] -> 8 Ubiquitin [cytoplasm] + KLMA 80411 misf G6 [cytoplasm]

14082. KLMA 80411 mature LDSV Arf1p Sec3p Sec5p Sec6p Sec8p Sec10p Sec15p Exo70p Exo84p Sec4p Chc1p Clc1p (KLMA_80411_LDSV_sec_Arf1p_Sec3p_Sec5p_Sec6p_Sec8p_Sec10p_Sec15p_Exo70p_Exo84p_Sec4p_Chc1p_Clc1p_complex)
   H2O [cytoplasm] + GTP [cytoplasm] + KLMA 80411 mature[Golgi] [Golgi] -> H+ [cytoplasm] + phosphate [cytoplasm] + GDP [cytoplasm] + KLMA_80411_folding [cell envelope]

14083. r_1616_fwd_complex_formation
   KLMA_80411_folding [cell envelope] -> r 1616 fwd complex [cytoplasm]

14084. r_1616_rvs_complex_formation
   KLMA_80411_folding [cell envelope] -> r 1616 rvs complex [cytoplasm]

14085. KLMA_80415 Signal peptidase (KLMA_80415_co_translation_TC_sec_SPC_complex)
   H2O [cytoplasm] + KLMA 80415 translocate 3 [cytoplasm] -> KLMA_80415 [endoplasmic reticulum] + KLMA_80415_sp [endoplasmic reticulum]

14086. KLMA_80415_ERNG_NG_OSTC_complex ER N-glycosylation (KLMA_80415_ERNG_NG_sec_OSTC_complex)
   8 Glucose(3)Mannose(9)GlucoseNAc(2)-PP-dolichol [endoplasmic reticulum] + KLMA_80415 [endoplasmic reticulum] -> 8 dolichyl phosphate[endoplasmic reticulum] + KLMA_80415_G3M9 [endoplasmic reticulum]

14087. KLMA_80415_export sp to cytosol (KLMA_80415_export_sp_to_c)
   KLMA_80415_sp [endoplasmic reticulum] -> KLMA 80415 sp [cytoplasm]